Nitrogen cycle - Pseudarthrobacter psychrotolerans
KEGG pathway psey01310
Organism: Pseudarthrobacter psychrotolerans (Prokaryotes > Bacteria > Actinomycetota > Pseudarthrobacter)
Derived from the reference map by orthology, which does not show that the pathway is active here.
Class: Pathway map

This map is essentially the same as map00910 Nitrogen metabolism, but an emphasis here is how chemical compounds are transformed as a biogeochemical cycle and how different microorganisms are involved in specific transformation processes represented by KEGG module M numbers. They include: nitrogen fixation of converting atmospheric nitrogen to ammonia by diazotrophs, such as Rhizobium and Klebsiella, nitrification or oxidation of ammonia to nitrite and nitrate by denitrifying bacteria, such as Nitrosospira, denitrification or reduction of nitrate ultimately to molecular nitrogen by denitrifying bacteria, such as Pseudomonas, dissimilatory nitrate reduction from nitrate to ammonia by many bacteria including Enterobacteria, and annamox or anaerobic ammonium oxidation for conversion of nitrite and ammonium ion directly to molecular nitrogen by certain Planctomycetota. In the nitrogen cycle, eukaryotes are involved only in the energy-consuming assimilatory nitrate reduction. More details of organism groups responsible for each transformation step can be viewed from Taxonomy mapping.

## Assimilatory nitrate reduction, nitrate => ammonia (module M00531, complete in this genome)
(1) Nitrate => Nitrite. Nitrite + Acceptor + H2O <=> Nitrate + Reduced acceptor (R00798, EC 1.7.99.-). Catalysed by assimilatory nitrate reductase electron transfer subunit: GU243_22865; nitrate reductase / nitrite oxidoreductase, alpha subunit: GU243_12635; assimilatory nitrate reductase catalytic subunit: GU243_22870; nitrate reductase gamma subunit: narI (GU243_12620).
(2) Nitrite => Ammonia. Ammonia + 3 NAD+ + 2 H2O <=> Nitrite + 3 NADH + 3 H+ (R00787, EC 1.7.1.15, 1.7.1.4). Catalysed by nitrite reductase (NADH) large subunit: nirB (GU243_22825); nitrite reductase (NADH) small subunit: nirD (GU243_22830); nitrite reductase [NAD(P)H] small subunit: GU243_11595; nitrite reductase [NAD(P)H] large subunit: GU243_11600. Alternatively: Ammonia + 3 NADP+ + 2 H2O <=> Nitrite + 3 NADPH + 3 H+ (R00789, EC 1.7.1.4). Catalysed by nitrite reductase [NAD(P)H] small subunit: GU243_11595; nitrite reductase [NAD(P)H] large subunit: GU243_11600.

## Further reactions
  Nitrate => Nitrite. Nitrate + Hydroquinone <=> Nitrite + Quinone + H2O (R09497, EC 1.7.5.1). Catalysed by nitrate reductase / nitrite oxidoreductase, alpha subunit: GU243_12635; nitrate reductase gamma subunit: narI.

## Modules complete in this genome
  Assimilatory nitrate reduction, nitrate => ammonia (M00531)
